Glycine and Serine Metabolism in Mediterraneibacter gnavus ATCC 29149
Subsystem of Ruminococcus gnavus ATCC 29149 (cgj-tang/MAMBO_MCMC_run), a genome-scale metabolic model of Mediterraneibacter gnavus ATCC 29149. It holds 4 reactions and 3 genes.
The model file names no subsystems; reactions are grouped by the subsystem or pathway that their identifiers have in BiGG, VMH, KEGG or MetaCyc, so a group may be only a fragment of its pathway.

reaction | equation | compartment | EC | gene rule | PMID
phosphoserine transaminase | 3-phosphonatooxypyruvate(3-) + L-glutamate(1-) → 2-Oxoglutarate + O-Phospho-L-serine | cytosol | 2.6.1.52 | 411470.6.peg.495 [g551] | -
phosphoserine phosphatase (L-serine) | H2O + O-Phospho-L-serine → phosphate + L-serine | cytosol | 3.1.3.3 | - | -
glycine hydroxymethyltransferase, reversible | L-serine + 5,6,7,8-Tetrahydrofolate ⇌ Glycine + H2O + 5,10-Methylenetetrahydrofolate | cytosol | 2.1.2.1 | 411470.6.peg.300 [g315] | -
L-threonine dehydrogenase | NAD+ + L-threonine → L-2-amino-3-oxobutanoic acid + H+ + NADH | cytosol | 1.1.1.103 | 0000000.0.peg.885 [g606] | -